Glycerolipid metabolism in Hoylesella timonensis
Subsystem of 386414.5 (emmamglass/ProbioticsAndWomensHealth), a genome-scale metabolic model of Hoylesella timonensis. It holds 4 reactions and 7 genes.
The model file names no subsystems; reactions are grouped by the subsystem or pathway that their identifiers have in BiGG, VMH, KEGG or MetaCyc, so a group may be only a fragment of its pathway.
Identifiers like rdp:RD2015_1133 are KEGG genes, often of other species, which seem to stand in for this genome's matching genes.

reaction | equation | compartment | EC | gene rule | PMID
Digalactosyl-diacylglycerol galactohydrolase | 2,3-Di-O-acyl-1-O-(6-O-alpha-D-galactosyl-beta-D-galactosyl)-D- glycerol + H2O <-> MGDG + alpha-D-Galactose | cytosol | 3.2.1.22 | rdp:RD2015_1133 or alq:C7Y71_002135 | -
Phosphatidylglycerol:Membrane-Derived-Oligosaccharide-D-Glucose Glycerophosphotransferase | Diglucosyl-diacylglycerol + Phosphatidylglycerol <-> Glycerophosphoglycoglycerolipid + 1,2-Diacyl-sn-glycerol | cytosol | 2.7.8.20 | phc:BBI08_10395 or mart:BTR34_17150 or fcm:BIW12_12800 | -
ATP:1,2-diacylglycerol 3-phosphotransferase | 1,2-Diacyl-sn-glycerol + ATP <-> 1,2-diacyl-sn-glycerol 3-phosphate + ADP + H+ | cytosol | 2.7.1.107 | poc:NCTC13071_01867 or bfb:VU15_04370 | -
Glycerol:Nad+ 2-Oxidoreductase | NAD + Glycerol <-> NADH + H+ + Glycerone | cytosol | 1.1.1.6 | - | -

Genes: rdp:RD2015_1133, alq:C7Y71_002135, poc:NCTC13071_01867, bfb:VU15_04370, phc:BBI08_10395, mart:BTR34_17150, fcm:BIW12_12800